One subsystem of SRR22360839_bin.14 (ParkinsonLab/Chicken_microbiome), a genome-scale metabolic model of an organism or community that the file does not name: 19 reactions and 3 genes.

- NAD + Ethanol <=> H+ + NADH + Acetaldehyde in the cytosol. Ethanol:NAD+ oxidoreductase (EC 1.1.1.1), encoded by k141_13032_2514_1303.
- NAD + CoA + Acetaldehyde <=> H+ + NADH + Acetyl-CoA in the cytosol. acetaldehyde:NAD+ oxidoreductase (CoA-acetylating) (EC 1.2.1.10), encoded by k141_37375_2490_3314.
- NAD + Glycerol <=> H+ + NADH + D-Glyceraldehyde in the cytosol. Glycerol:NAD+ oxidoreductase (EC 1.1.1.21, 1.1.1.139), encoded by k141_12284_5467_4892 or k141_13032_2514_1303.
- NAD + CoA + Butanal <=> H+ + NADH + Butyryl-CoA in the cytosol. butanal:NAD+ oxidoreductase (CoA-acylating) (EC 1.2.1.10), encoded by k141_37375_2490_3314.
- NAD + Retinol <=> H+ + NADH + Retinal in the cytosol. Retinol:NAD+ oxidoreductase (EC 1.1.1.1), encoded by k141_13032_2514_1303.
- H+ + NADH + Propanal <=> NAD + Optal in the cytosol. Propane-1,3-diol:NAD+ 1-oxidoreductase (EC 1.1.1.1), encoded by k141_13032_2514_1303.
- NAD + 2-phenylethanol <=> H+ + NADH + alpha-Tolualdehyde in the cytosol. Phenylethylalcohol:NAD+ oxidoreductase (EC 1.1.1.1), encoded by k141_13032_2514_1303.
- NAD + Tyrosol <=> H+ + NADH + 4-Hydroxyphenylacetaldehyde in the cytosol. 4-Hydroxyphenylethanol:NAD+ oxidoreductase (EC 1.1.1.1), encoded by k141_13032_2514_1303.
- NAD + 5beta-Cholestane-3alpha,7alpha,26-triol <=> H+ + NADH + 3alpha,7alpha-Dihydroxy-5beta-cholestan-26-al in the cytosol. rxn03282 (EC 1.1.1.1), encoded by k141_13032_2514_1303.
- NAD + 3,4-Dihydroxyphenylethyleneglycol <=> H+ + NADH + 3,4-Dihydroxymandelaldehyde in the cytosol. 3,4-Dihydroxyphenylethyleneglycol:NAD+ oxidoreductase (EC 1.1.1.1), encoded by k141_13032_2514_1303.
- NAD + Isoamyl alcohol <=> H+ + NADH + 3-Methylbutanal in the cytosol. 3-Methylbutanol:NAD(P) oxidoreductase (EC 1.1.1.1), encoded by k141_13032_2514_1303.
- NAD + 1-Naphthalenemethanol <=> H+ + NADH + 1-Naphthaldehyde in the cytosol. 1-hydroxymethylnaphthalene:NAD+ oxidoreductase (EC 1.1.1.1), encoded by k141_13032_2514_1303.
- NAD + (2-Naphthyl)methanol <=> H+ + NADH + 2-Naphthaldehyde in the cytosol. (2-naphthyl)methanol:NAD+ oxidoreductase (EC 1.1.1.1), encoded by k141_13032_2514_1303.
- H+ + NADH + Chloral hydrate => H2O + NAD + Trichloroethanol in the cytosol. Trichloroethanol:NAD+ oxidoreductase (EC 1.1.1.1), encoded by k141_13032_2514_1303.
- H+ + NADH + Aldophosphamide <=> NAD + Alcophosphamide in the cytosol. alcophosphamide:NAD+ oxidoreductase (EC 1.1.1.1), encoded by k141_13032_2514_1303.
- NAD + 2-Phenyl-1,3-propanediol monocarbamate <=> H+ + NADH + 3-Carbamoyl-2-phenylpropionaldehyde in the cytosol. 2-phenyl-1,3-propanediol monocarbamate:NAD+ oxidoreductase (EC 1.1.1.1), encoded by k141_13032_2514_1303.
- NAD + 4-Hydroxy-5-phenyltetrahydro-1,3-oxazin-2-one <=> H+ + NADH + 5-Phenyl-1,3-oxazinane-2,4-dione in the cytosol. 4-hydroxy-5-phenyltetrahydro-1,3-oxazin-2-one:NAD+ oxidoreductase (EC 1.1.1.1), encoded by k141_13032_2514_1303.
- NAD + trans-3-Chloro-2-propene-1-ol <=> H+ + NADH + 3-Chloroallyl aldehyde in the cytosol. trans-3-Chloro-2-propene-1-ol:NAD+ oxidoreductase (EC 1.1.1.1), encoded by k141_13032_2514_1303.
- NAD + cis-3-Chloro-2-propene-1-ol <=> H+ + NADH + cis-3-Chloroallyl aldehyde in the cytosol. cis-3-Chloro-2-propene-1-ol:NAD+ oxidoreductase (EC 1.1.1.1), encoded by k141_13032_2514_1303.

Genes: k141_37375_2490_3314, k141_13032_2514_1303, k141_12284_5467_4892

Subsystem: acetylene degradation